Quorum sensing - Methanobacterium formicicum DSM1535
KEGG pathway mfi02024
Organism: Methanobacterium formicicum DSM1535 (Prokaryotes > Archaea > Methanobacteriota > Methanobacterium)
Genes are placed on KEGG's reference pathway by orthology. The organism may not use every step.
Only part of this genome's gene assignments is listed here.
Class: Cellular Processes > Cellular community - prokaryotes

[Genes]
- GAD (DSM1535_0708): Glutamate decarboxylase [K01580; EC 4.1.1.15]
- trpE (DSM1535_0198): Anthranilate synthase component 1 [K01657; EC 4.1.3.27]
- trpG (DSM1535_0199): Anthranilate synthase component II [K01658; EC 4.1.3.27]
- DSM1535_1062: long-chain-fatty-acid-CoA ligase [K01897; EC 6.2.1.3]
- secY (DSM1535_0311): Protein translocase subunit SecY [K03076]
- srp54 (DSM1535_1206): Signal recognition particle 54 kDa protein [K03106; EC 3.6.5.4]
- DSM1535_0654: signal recognition particle-docking protein FtsY [K03110]
- DSM1535_0514: beta-lactamase domain-containing protein [K13075; EC 3.1.1.81]
- DSM1535_1414: hypothetical protein [K20276]
